KBase model GCF_000010425.1: Pyruvate metabolism
Organism: Bifidobacterium adolescentis ATCC 15703
3 reactions and 5 genes.
The model file names no subsystems; reactions are grouped by the subsystem or pathway that their identifiers have in BiGG, VMH, KEGG or MetaCyc, so a group may be only a fragment of its pathway.

1. phosphate:oxaloacetate carboxy-lyase (adding phosphate;phosphoenolpyruvate-forming) (rxn00251_c0), EC 4.1.1.31
   Phosphate + Oxaloacetate + H+ <=> H2O + CO2 + Phosphoenolpyruvate  (cytosol)
   Genes: BAD_RS00130 and BAD_RS00090

2. (S)-Lactate:ferricytochrome-c 2-oxidoreductase (rxn00145_c0), EC 1.1.2.3
   2 Cytochrome c3+ + L-Lactate <=> Pyruvate + 2 H+ + 2 Cytochrome c2+  (cytosol)
   Genes: BAD_RS05920

3. Acetyl-CoA:formate C-acetyltransferase (rxn00157_c0), EC 2.3.1.54
   Acetyl-CoA + Formate <=> CoA + Pyruvate  (cytosol)
   Genes: pflB [BAD_RS05300] or pflA [BAD_RS05295]

Genes: BAD_RS00130, BAD_RS00090, BAD_RS05920, pflB, pflA